Vitamin B6 metabolism in Helicobacter pylori GAM101Biv
Subsystem of AGORA2 Helicobacter pylori GAM101Biv, a genome-scale metabolic model of Helicobacter pylori GAM101Biv, version 2.01. It holds 12 reactions and 13 genes.
Reactions are grouped by the subsystem they have in other AGORA2 strains.

1. Erythrose 4-phosphate dehydrogenase (E4PD), EC 1.2.1.72
   D-Erythrose 4-phosphate + Water + Nicotinamide adenine dinucleotide ⇌ 4-Phospho-D-erythronate + 2 proton + Nicotinamide adenine dinucleotide - reduced  (cytoplasm)
   Genes: 1159020.3.1446.peg or 1159020.3.1589.peg

2. Erythronate 4-phosphate (4per) dehydrogenase (PERD), EC 1.1.1.290
   4-Phospho-D-erythronate + Nicotinamide adenine dinucleotide ⇌ proton + Nicotinamide adenine dinucleotide - reduced + 2-Oxo-3-hydroxy-4-phosphobutanoate  (cytoplasm)
   Genes: 1159020.3.1229_4.peg or 1159020.3.288_4.peg

3. O-Phospho-4-hydroxy-L-threonine:2-oxoglutarate aminotransferase (OHPBAT), EC 2.6.1.52
   L-glutamate + 2-Oxo-3-hydroxy-4-phosphobutanoate ⇌ 2-Oxoglutarate + O-Phospho-4-hydroxy-L-threonine  (cytoplasm)
   Genes: 1159020.3.638.peg

4. 4-Hydroxy-L-threonine synthase (4HTHRS), EC 4.2.3.1
   Water + O-Phospho-4-hydroxy-L-threonine → 4-Hydroxy-L-threonine + hydrogenphosphate  (cytoplasm)
   Genes: WP_001924328.1 or HMPREF1392_RS03695

5. NAD-dependent threonine 4-phosphate dehydrogenase (PHTHRDH), EC 1.1.1.262
   Nicotinamide adenine dinucleotide + O-Phospho-4-hydroxy-L-threonine ⇌ 2-Amino-3-oxo-4-phosphonooxybutyrate + proton + Nicotinamide adenine dinucleotide - reduced  (cytoplasm)
   Genes: 1159020.3.920_6.peg

6. 4-hydroxythreonine-4-phosphate dehydrogenase (AMOPBHL), EC 1.1.1.262
   2-Amino-3-oxo-4-phosphonooxybutyrate + proton → 3-Amino-2-oxopropyl phosphate + Carbon dioxide  (cytoplasm)
   Genes: HMPREF1392_RS09665 or WP_001925532.1

7. pyridoxine 5-phosphate synthase (PDX5PSYN), EC 2.6.99.2
   3-Amino-2-oxopropyl phosphate + 1-deoxy-D-xylulose 5-phosphate → 2 Water + proton + Pyridoxine 5-phosphate + hydrogenphosphate  (cytoplasm)
   Genes: 1159020.3.919.peg

8. 4-(phosphonooxy)threonine:NAD oxidoreductase (POTOR)
   Nicotinamide adenine dinucleotide + O-Phospho-4-hydroxy-L-threonine ⇌ 3-Amino-2-oxopropyl phosphate + Carbon dioxide + Nicotinamide adenine dinucleotide - reduced  (cytoplasm)
   Genes: HMPREF1392_RS09665 or WP_001925532.1

9. Pyridoxine biosynthesis glutamine amidotransferase (PLPS), EC 2.4.2.-
   Glyceraldehyde 3-phosphate + L-glutamine + D-ribulose 5-phosphate(2-) → L-glutamate + 3 Water + proton + hydrogenphosphate + Pyridoxal 5-phosphate  (cytoplasm)

10. Pyridoxamine Kinase (PYDAMK), EC 2.7.1.35
   ATP + Pyridoxamine → ADP + proton + Pyridoxamine 5-phosphate  (cytoplasm)
   Genes: HMPREF1392_RS05695 or WP_025448580.1

11. Pyridoxal Kinase (PYDXK), EC 2.7.1.35
   ATP + Pyridoxal → ADP + proton + Pyridoxal 5-phosphate  (cytoplasm)
   Genes: HMPREF1392_RS05695 or WP_025448580.1

12. Pyridoxine Kinase (PYDXNK), EC 2.7.1.35
   ATP + Pyridoxine → ADP + proton + Pyridoxine 5-phosphate  (cytoplasm)
   Genes: HMPREF1392_RS05695 or WP_025448580.1

Genes: WP_001924328.1, HMPREF1392_RS03695, HMPREF1392_RS09665, WP_001925532.1, 1159020.3.1446.peg, 1159020.3.1589.peg, 1159020.3.638.peg, 1159020.3.919.peg, 1159020.3.1229_4.peg, 1159020.3.288_4.peg, 1159020.3.920_6.peg, HMPREF1392_RS05695, WP_025448580.1